Thiamine metabolism in Latilactobacillus curvatus
Subsystem of Lactobacillus curvatus strain KG6 (Tjmoutinho/Lactobacillus), a genome-scale metabolic model of Latilactobacillus curvatus. It holds 6 reactions and 6 genes.
The model file names no subsystems; reactions are grouped by the subsystem or pathway that their identifiers have in BiGG, VMH, KEGG or MetaCyc, so a group may be only a fragment of its pathway.

1. ATP:thiamine diphosphotransferase (rxn00440_c), EC 2.7.6.2
   ATP + Thiamin <-> AMP + TPP + H+  (cytosol)
   Genes: 28038__SBML_DOT0SBML_DOT__peg_._1450

2. ATP:thiamin-phosphate phosphotransferase (rxn00438_c), EC 2.7.4.16
   ATP + H+ + Thiamine phosphate <-> ADP + TPP  (cytosol)
   Genes: 28038__SBML_DOT0SBML_DOT__peg_._1020

3. Thiamin hydrolase (rxn01537_c), EC 3.5.99.2
   H2O + Thiamin -> H+ + Toxopyrimidine + 4-Methyl-5--2-hydroxyethyl-thiazole  (cytosol)
   Genes: 28038__SBML_DOT0SBML_DOT__peg_._1724

4. ATP:4-amino-5-hydroxymethyl-2-methylpyrimidine 5-phosphotransferase (rxn02484_c), EC 2.7.1.49
   ATP + Toxopyrimidine <-> ADP + H+ + 4-Amino-5-phosphomethyl-2-methylpyrimidine  (cytosol)
   Genes: 28038__SBML_DOT0SBML_DOT__peg_._72 or 28038__SBML_DOT0SBML_DOT__peg_._940

5. ATP:4-amino-2-methyl-5-phosphomethylpyrimidine phosphotransferase (rxn03108_c), EC 2.7.4.7
   ATP + H+ + 4-Amino-5-phosphomethyl-2-methylpyrimidine <-> ADP + 4-Amino-2-methyl-5-diphosphomethylpyrimidine  (cytosol)
   Genes: 28038__SBML_DOT0SBML_DOT__peg_._72 or 28038__SBML_DOT0SBML_DOT__peg_._940

6. 2-methyl-4-amino-5-hydroxymethylpyrimidine-diphosphate:4-methyl-5-(2-phosphoethyl)-thiazole 2-methyl-4-aminopyridine-5-methenyltransferase (rxn02305_c), EC 2.5.1.3
   4-Methyl-5--2-phosphoethyl-thiazole + 4-Amino-2-methyl-5-diphosphomethylpyrimidine <-> PPi + Thiamine phosphate  (cytosol)
   Genes: 28038__SBML_DOT0SBML_DOT__peg_._71

Genes: 28038__SBML_DOT0SBML_DOT__peg_._71, 28038__SBML_DOT0SBML_DOT__peg_._72, 28038__SBML_DOT0SBML_DOT__peg_._940, 28038__SBML_DOT0SBML_DOT__peg_._1450, 28038__SBML_DOT0SBML_DOT__peg_._1724, 28038__SBML_DOT0SBML_DOT__peg_._1020